AGORA 1.03 Gemella haemolysans ATCC 10379: Glutathione metabolism
Organism: Gemella haemolysans ATCC 10379
4 reactions and 6 genes.

1. Alanyl Aminopeptidase (Cys-Gly), EC 3.4.11.1, 3.4.11.2, 3.4.11.23
   L-cysteinylglycine + H2O → L-cysteine + Glycine  (cytosol)
   Genes: g.2189.peg.1453 or g.2189.peg.109 or g.2189.peg.1194 or g.2189.peg.1556 or g.2189.peg.1556

2. Gamma-Glutamylcysteine Synthetase, EC 6.3.2.2
   ATP + L-cysteine + L-glutamate(1-) → ADP + gamma-L-Glutamyl-L-cysteine + H+ + phosphate  (cytosol)
   Genes: g.2189.peg.1173

3. Glutathione Synthetase, EC 6.3.2.3
   ATP + gamma-L-Glutamyl-L-cysteine + Glycine → ADP + Reduced glutathione + H+ + phosphate  (cytosol)
   Genes: g.2189.peg.1173

4. glutathione disulfide reductase
   2 Reduced glutathione + NADP+ ⇌ Oxidized glutathione + H+ + NADPH  (cytosol)
   Genes: g.2189.peg.265